AGORA2 Staphylococcus epidermidis 528m: Ubiquinone and other terpenoid-quinone biosynthesis
Organism: Staphylococcus epidermidis 528m
24 reactions and 12 genes.

1. Chorismate pyruvate lyase (CHRPL), EC 4.1.3.40
   chorismate → 4-hydroxybenzoate + Pyruvate  (cytosol)

2. Hydroxybenzoate octaprenyltransferase (HBZOPT), EC 2.5.1.39
   4-hydroxybenzoate + all-trans-Octaprenyl diphosphate → 3-Octaprenyl-4-hydroxybenzoate + Diphosphate  (cytosol)

3. Octaprenyl-hydroxybenzoate decarboxylase (OPHBDC), EC 4.1.1.-
   3-Octaprenyl-4-hydroxybenzoate + proton → 2-Octaprenylphenol + Carbon dioxide  (cytosol)

4. 2-Octaprenylphenol hydroxylase (anaerobic) (OPHHX3)
   2-Octaprenylphenol + 2 ATP + 3 Water + Nicotinamide adenine dinucleotide → 2-Octaprenyl-6-hydroxyphenol + 2 ADP + 3 proton + Nicotinamide adenine dinucleotide - reduced + 2 hydrogenphosphate  (cytosol)

5. 2-octaprenyl-6-hydroxyphenol methylase (OHPHM), EC 2.1.1.222, 2.1.1.64
   2-Octaprenyl-6-hydroxyphenol + S-Adenosyl-L-methionine → 2-Octaprenyl-6-methoxyphenol + S-Adenosyl-L-homocysteine + proton  (cytosol)

6. 2-octaprenyl-6-methoxyphenol hydroxylase (anaerobic) (OMPHHX3), EC 1.14.13.-
   2-Octaprenyl-6-methoxyphenol + 2 ATP + 3 Water + Nicotinamide adenine dinucleotide → 2-Octaprenyl-6-methoxy-1,4-benzoquinol + 2 ADP + 3 proton + Nicotinamide adenine dinucleotide - reduced + 2 hydrogenphosphate  (cytosol)

7. 2-Octaprenyl-6-methoxy-benzoquinol methylase (OMBZLM), EC 2.1.1.201
   2-Octaprenyl-6-methoxy-1,4-benzoquinol + S-Adenosyl-L-methionine → 2-Octaprenyl-3-methyl-6-methoxy- 1,4-benzoquinol + S-Adenosyl-L-homocysteine + proton  (cytosol)

8. 2-Octaprenyl-3-methyl-6-methoxy-1,4-benzoquinol hydroxylase (anaerobic) (OMMBLHX3), EC 1.14.13.-
   2-Octaprenyl-3-methyl-6-methoxy- 1,4-benzoquinol + 2 ATP + 3 Water + Nicotinamide adenine dinucleotide → 2-Octaprenyl-3-methyl-5-hydroxy-6-methoxy-1,4-benzoquinol + 2 ADP + 3 proton + Nicotinamide adenine dinucleotide - reduced + 2 hydrogenphosphate  (cytosol)

9. 3-Dimethylubiquinonol 3-methyltransferase (DMQMT), EC 2.1.1.64
   2-Octaprenyl-3-methyl-5-hydroxy-6-methoxy-1,4-benzoquinol + S-Adenosyl-L-methionine → S-Adenosyl-L-homocysteine + proton + Ubiquinol-8  (cytosol)

10. S-adenosylmethione,2-demthylmenaquinone methyltransferase (menaquinone 7) (AMMQT72)
   S-Adenosyl-L-homocysteine + Menaquinol 7 + Nicotinamide adenine dinucleotide phosphate → 2-Demethylmenaquinone 7 + S-Adenosyl-L-methionine + Nicotinamide adenine dinucleotide phosphate - reduced  (cytosol)

11. 1,4-dihydroxy-2-naphthoate polyprenyltransferase (DHNAOT7), EC 2.5.1.74
   2-Demethylmenaquinone 7 + Carbon dioxide + Nicotinamide adenine dinucleotide - reduced + Diphosphate → 1,4-Dihydroxy-2-naphthoate + all-trans-Heptaprenyl diphosphate + Nicotinamide adenine dinucleotide  (cytosol)

12. 1,4-dihydroxy-2-naphthoate octaprenyltransferase (DHNAOT)
   1,4-Dihydroxy-2-naphthoate + all-trans-Octaprenyl diphosphate → 2-Demethylmenaquinone 8 + Carbon dioxide + proton + Diphosphate  (cytosol)
   Genes: 1294272.3.342.peg

13. S-adenosylmethione:2-demthylmenaquinone methyltransferase (menaquinone 8) (AMMQT8r)
   2-Demethylmenaquinone 8 + S-Adenosyl-L-methionine ⇌ S-Adenosyl-L-homocysteine + proton + Menaquinone 8  (cytosol)
   Genes: 1294272.3.2628.peg or 1294272.3.2629.peg

14. 1,4-dihydroxy-2-naphthoate octaprenyltransferase (DHNAOT4), EC 2.5.1.74
   1,4-Dihydroxy-2-naphthoate + proton + all-trans-Octaprenyl diphosphate → 2-Demethylmenaquinol 8 + Carbon dioxide + Diphosphate  (cytosol)

15. S-adenosylmethione:2-demthylmenaquinole methyltransferase (menaquinone 8) (AMMQLT8), EC 2.1.1.163
   2-Demethylmenaquinol 8 + S-Adenosyl-L-methionine → S-Adenosyl-L-homocysteine + proton + Menaquinol 8  (cytosol)

16. 2 succinyl 6 hydroxy 2 4 cyclohexadiene 1 carboxylate synthase (2S6HCC), EC 4.2.99.20, 2.2.1.9
   2-Oxoglutarate + proton + Isochorismate ⇌ 2-Succinyl-6-hydroxy-2,4-cyclohexadiene-1-carboxylate + Carbon dioxide + Pyruvate  (cytosol)

17. O-succinylbenzoate-CoA synthase (SUCBZS), EC 4.2.1.-
   2-Succinyl-6-hydroxy-2,4-cyclohexadiene-1-carboxylate → Water + o-Succinylbenzoate  (cytosol)
   Genes: 1294272.3.1376.peg

18. o-succinylbenzoate-CoA ligase (SUCBZL), EC 6.2.1.26
   ATP + Coenzyme A + o-Succinylbenzoate → AMP + Diphosphate + O-Succinylbenzoyl-CoA  (cytosol)
   Genes: 1294272.3.1375.peg

19. 1,4-dihydroxy-2-naphthoyl-CoA synthase (DHNAS)
   proton + O-Succinylbenzoyl-CoA → 1,4-Dihydroxy-2-naphthoyl-CoA + Water  (cytosol)
   Genes: H701_RS01595

20. 1,4-dihydroxy-2-naphthoyl-CoA hydrolase (NCOAH)
   1,4-Dihydroxy-2-naphthoyl-CoA + Water → Coenzyme A + 1,4-Dihydroxy-2-naphthoate + proton  (cytosol)
   Genes: 1294272.3.799.peg

21. naphthoate synthase (NPHS), EC 4.1.3.36
   O-Succinylbenzoyl-CoA → Coenzyme A + 1,4-Dihydroxy-2-naphthoate  (cytosol)
   Genes: 1294272.3.338.peg

22. isochorismate synthase (ICHORS), EC 5.4.99.6
   chorismate ⇌ Isochorismate  (cytosol)
   Genes: 1294272.3.341.peg

23. 2-succinyl-5-enolpyruvyl-6-hydroxy-3-cyclohexene-1-carboxylic-acid synthase (SEPHCHS), EC 2.2.1.9
   2-Oxoglutarate + proton + Isochorismate → 2-Succinyl-5-enolpyruvyl-6-hydroxy-3-cyclohexene-1-carboxylate + Carbon dioxide  (cytosol)
   Genes: 1294272.3.340.peg

24. 2-succinyl-6-hydroxy-2,4-cyclohexadiene-1-carboxylate synthase (SHCHCS3), EC 4.2.99.20
   2-Succinyl-5-enolpyruvyl-6-hydroxy-3-cyclohexene-1-carboxylate → 2-Succinyl-6-hydroxy-2,4-cyclohexadiene-1-carboxylate + Pyruvate  (cytosol)
   Genes: 1294272.3.339.peg or 1294272.3.2212.peg

Genes: 1294272.3.2628.peg, 1294272.3.2629.peg, 1294272.3.342.peg, H701_RS01595, 1294272.3.341.peg, 1294272.3.799.peg, 1294272.3.338.peg, 1294272.3.340.peg, 1294272.3.339.peg, 1294272.3.2212.peg, 1294272.3.1375.peg, 1294272.3.1376.peg